D-galactose detoxification in Phycisphaera mikurensis
Subsystem of Phycisphaera-mikurensis (paromita98/RECONSTRUCTION-OF-GENOME-SCALE-METABOLIC-MODEL), a genome-scale metabolic model of Phycisphaera mikurensis. It holds 6 reactions and 3 genes.

1. UDPglucose 4-epimerase, EC 5.1.3.2
   UDP-glucose ⇌ UDP-galactose  (cytosol)
   Genes: NC_017080_1_1258879_1257857 or NC_017080_1_2227285_2228271
   MetaNetX MNXR105057

2. UDP-N-acetyl-D-glucosamine 4-epimerase, EC 5.1.3.2
   UDP-N-acetylglucosamine ⇌ UDP-N-acetyl-D-galactosamine  (cytosol)
   Genes: NC_017080_1_1258879_1257857 or NC_017080_1_2227285_2228271
   KEGG R00418; MetaNetX MNXR105027

3. ATP:D-galactose 1-phosphotransferase, EC 2.7.1.6
   ATP + Galactose → H+ + ADP + D-Galactose 1-phosphate  (cytosol)
   Genes: NC_017080_1_2030056_2029109
   KEGG R01092; MetaNetX MNXR99985

4. dTDPglucose 4-epimerase, EC 5.1.3.2
   dTDPglucose ⇌ dTDP-galactose  (cytosol)
   Genes: NC_017080_1_1258879_1257857 or NC_017080_1_2227285_2228271
   KEGG R02984; MetaNetX MNXR107867

5. ATP:D-galactose 1-phosphotransferase, EC 2.7.1.6
   ATP + beta D-Galactose → H+ + ADP + D-Galactose 1-phosphate  (cytosol)
   Genes: NC_017080_1_2030056_2029109

6. ATP:D-galactose 1-phosphotransferase, EC 2.7.1.6
   ATP + alpha-D-Galactose → H+ + ADP + D-Galactose 1-phosphate  (cytosol)
   Genes: NC_017080_1_2030056_2029109

Genes: NC_017080_1_1258879_1257857, NC_017080_1_2227285_2228271, NC_017080_1_2030056_2029109